Valine, leucine and isoleucine biosynthesis in Gardnerella vaginalis JCP7275
Subsystem of 1261057.4 (emmamglass/bacterialvaginosis_interactions), a genome-scale metabolic model of Gardnerella vaginalis JCP7275. It holds 3 reactions and 3 genes.
The model file names no subsystems; reactions are grouped by the subsystem or pathway that their identifiers have in BiGG, VMH, KEGG or MetaCyc, so a group may be only a fragment of its pathway.
Identifiers like gvh:HMPREF9231_0674 are KEGG genes, often of other species, which seem to stand in for this genome's matching genes.

reaction | equation | compartment | EC | gene rule | PMID
Acetolactate Synthase | Pyruvate + H+ + 2-Oxobutyrate <=> CO2 + 2-Aceto-2-hydroxybutanoate | cytosol | 2.2.1.6 | gvh:HMPREF9231_0674 | -
(S)-2-acetolactate pyruvate-lyase (carboxylating) | 2 Pyruvate + H+ => CO2 + (2S)-2-hydroxy-2-methyl-3-oxobutanoate | cytosol | 2.2.1.6, 4.1.3.18 | gvh:HMPREF9231_0674 | -
Valine--Pyruvate Aminotransferase | L-Valine + Pyruvate <=> 3-Methyl-2-oxobutanoate + L-Alanine | cytosol | 2.6.1.66 | gvg:HMPREF0421_20798 or gvg:HMPREF0421_20226 | -

Genes: gvh:HMPREF9231_0674, gvg:HMPREF0421_20798, gvg:HMPREF0421_20226